A KEGG organism pathway
Organism: Escherichia coli O127:H6 E2348/69 (EPEC) (Prokaryotes > Bacteria > Enterobacteria > Escherichia)
Projected from a reference pathway through KEGG orthologs, so not all of it need apply to this organism.

Reaction sequence 1:
Step 1: D-Glyceraldehyde 3-phosphate + Pyruvate <=> 1-Deoxy-D-xylulose 5-phosphate. Pyruvate + D-Glyceraldehyde 3-phosphate <=> 1-Deoxy-D-xylulose 5-phosphate + CO2 (R05636, EC 2.2.1.7). Catalysed by 1-deoxy-D-xylulose-5-phosphate synthase: dxs (E2348C_0355).
Step 2: 1-Deoxy-D-xylulose 5-phosphate => 2-C-Methyl-D-erythritol 4-phosphate. 2-C-Methyl-D-erythritol 4-phosphate + NADP+ <=> 1-Deoxy-D-xylulose 5-phosphate + NADPH + H+ (R05688, EC 1.1.1.267). Catalysed by 1-deoxy-D-xylulose-5-phosphate reductoisomerase: dxr (E2348C_0178).
Step 3: 2-C-Methyl-D-erythritol 4-phosphate => 4-(Cytidine 5'-diphospho)-2-C-methyl-D-erythritol. 2-C-Methyl-D-erythritol 4-phosphate + CTP <=> 4-(Cytidine 5'-diphospho)-2-C-methyl-D-erythritol + Diphosphate (R05633, EC 2.7.7.60). Catalysed by 2-C-methyl-D-erythritol 4-phosphate cytidylyltransferase: ispD (E2348C_3017).
Step 4: 4-(Cytidine 5'-diphospho)-2-C-methyl-D-erythritol => 2-Phospho-4-(cytidine 5'-diphospho)-2-C-methyl-D-erythritol. 4-(Cytidine 5'-diphospho)-2-C-methyl-D-erythritol + ATP <=> 2-Phospho-4-(cytidine 5'-diphospho)-2-C-methyl-D-erythritol + ADP (R05634, EC 2.7.1.148). Catalysed by 4-diphosphocytidyl-2-C-methyl-D-erythritol kinase: ispE (E2348C_1331).
Step 5: 2-Phospho-4-(cytidine 5'-diphospho)-2-C-methyl-D-erythritol => 2-C-Methyl-D-erythritol 2,4-cyclodiphosphate. 2-Phospho-4-(cytidine 5'-diphospho)-2-C-methyl-D-erythritol <=> 2-C-Methyl-D-erythritol 2,4-cyclodiphosphate + CMP (R05637, EC 4.6.1.12). Catalysed by 2-C-methyl-D-erythritol 2,4-cyclodiphosphate synthase: ispF (E2348C_3016).
Step 6: 2-C-Methyl-D-erythritol 2,4-cyclodiphosphate => 1-Hydroxy-2-methyl-2-butenyl 4-diphosphate. 2-C-Methyl-D-erythritol 2,4-cyclodiphosphate + 2 Reduced ferredoxin <=> 1-Hydroxy-2-methyl-2-butenyl 4-diphosphate + H2O + 2 Oxidized ferredoxin (R08689, EC 1.17.7.1). Catalysed by (E)-4-hydroxy-3-methylbut-2-enyl-diphosphate synthase: ispG (E2348C_2798). Alternatively: 1-Hydroxy-2-methyl-2-butenyl 4-diphosphate + H2O + Oxidized flavodoxin <=> 2-C-Methyl-D-erythritol 2,4-cyclodiphosphate + Reduced flavodoxin (R10859, EC 1.17.7.3). Catalysed by (E)-4-hydroxy-3-methylbut-2-enyl-diphosphate synthase: ispG.
Step 7: 1-Hydroxy-2-methyl-2-butenyl 4-diphosphate => Isopentenyl diphosphate. 1-Hydroxy-2-methyl-2-butenyl 4-diphosphate + 2 Reduced ferredoxin + 2 H+ <=> Isopentenyl diphosphate + 2 Oxidized ferredoxin + H2O (R05884, EC 1.17.7.4). Catalysed by 4-hydroxy-3-methylbut-2-en-1-yl diphosphate reductase: ispH (E2348C_0029).
Step 8: Isopentenyl diphosphate <=> Dimethylallyl diphosphate (R01123, EC 5.3.3.2). Catalysed by isopentenyl-diphosphate Delta-isomerase: idi (E2348C_3142).

Reaction sequence 2 (genes listed for only part of it):
Step 1: Dimethylallyl diphosphate + Isopentenyl diphosphate => Geranyl diphosphate. Dimethylallyl diphosphate + Isopentenyl diphosphate <=> Diphosphate + Geranyl diphosphate (R01658, EC 2.5.1.1). Catalysed by farnesyl diphosphate synthase: ispA (E2348C_0356).
Step 2: Geranyl diphosphate + Isopentenyl diphosphate => trans,trans-Farnesyl diphosphate. Geranyl diphosphate + Isopentenyl diphosphate <=> Diphosphate + trans,trans-Farnesyl diphosphate (R02003, EC 2.5.1.10). Catalysed by farnesyl diphosphate synthase: ispA.
Step 3: trans,trans-Farnesyl diphosphate + Isopentenyl diphosphate => Geranylgeranyl diphosphate. Reaction R02061. No gene is listed for this step.

Further reactions:
Acetyl-CoA <=> Acetoacetyl-CoA. 2 Acetyl-CoA <=> CoA + Acetoacetyl-CoA (R00238, EC 2.3.1.9). Catalysed by acetyl-CoA C-acetyltransferase: yqeF (E2348C_3115), atoB (E2348C_2369).
trans-Anhydromevalonate 5-phosphate => Isopentenyl phosphate. trans-Anhydromevalonate 5-phosphate <=> Isopentenyl phosphate + CO2 (R12895, EC 4.1.1.126). Catalysed by flavin prenyltransferase: ubiX (E2348C_2451), E2348C_3009.
1-Hydroxy-2-methyl-2-butenyl 4-diphosphate => Dimethylallyl diphosphate. Dimethylallyl diphosphate + 2 Oxidized ferredoxin + H2O <=> 1-Hydroxy-2-methyl-2-butenyl 4-diphosphate + 2 Reduced ferredoxin + 2 H+ (R08210, EC 1.17.7.4). Catalysed by 4-hydroxy-3-methylbut-2-en-1-yl diphosphate reductase: ispH.
trans,trans-Farnesyl diphosphate => di-trans,poly-cis-Undecaprenyl diphosphate. trans,trans-Farnesyl diphosphate + 8 Isopentenyl diphosphate <=> di-trans,poly-cis-Undecaprenyl diphosphate + 8 Diphosphate (R06447, EC 2.5.1.31). Catalysed by undecaprenyl diphosphate synthase: ispU (E2348C_0179).
trans,trans-Farnesyl diphosphate => all-trans-Octaprenyl diphosphate. trans,trans-Farnesyl diphosphate + 5 Isopentenyl diphosphate <=> all-trans-Octaprenyl diphosphate + 5 Diphosphate (R09248, EC 2.5.1.90). Catalysed by octaprenyl-diphosphate synthase: ispB (E2348C_3466).

Name of this pathway: Terpenoid backbone biosynthesis - Escherichia coli O127:H6 E2348/69 (EPEC)
KEGG pathway ecg00900
Class: Metabolism > Metabolism of terpenoids and polyketides

Modules complete in this genome:
C10-C20 isoprenoid biosynthesis, bacteria (M00364)
C5 isoprenoid biosynthesis, non-mevalonate pathway (M00096)
